A KEGG organism pathway
Organism: Enterobacter sp. LU1 (Prokaryotes > Bacteria > Enterobacteria > Enterobacter)
Genes are placed on KEGG's reference pathway by orthology. The organism may not use every step.
Only part of this genome's gene assignments is listed here.

Reaction sequence 1
(1) GTP => Formamidopyrimidine nucleoside triphosphate. GTP + H2O <=> Formamidopyrimidine nucleoside triphosphate (R00428, EC 3.5.4.16). Catalysed by GTP cyclohydrolase IA: folE (FZF21_17930).
(2) Formamidopyrimidine nucleoside triphosphate => 2,5-Diaminopyrimidine nucleoside triphosphate. Formamidopyrimidine nucleoside triphosphate + H2O <=> 2,5-Diaminopyrimidine nucleoside triphosphate + Formate (R05046, EC 3.5.4.16). Catalysed by GTP cyclohydrolase IA: folE.
(3) 2,5-Diaminopyrimidine nucleoside triphosphate <=> 2,5-Diamino-6-(5'-triphosphoryl-3',4'-trihydroxy-2'-oxopentyl)-amino-4-oxopyrimidine (R05048, EC 3.5.4.16). Catalysed by GTP cyclohydrolase IA: folE.
(4) 2,5-Diamino-6-(5'-triphosphoryl-3',4'-trihydroxy-2'-oxopentyl)-amino-4-oxopyrimidine => 7,8-Dihydroneopterin 3'-triphosphate. 7,8-Dihydroneopterin 3'-triphosphate + H2O <=> 2,5-Diamino-6-(5'-triphosphoryl-3',4'-trihydroxy-2'-oxopentyl)-amino-4-oxopyrimidine (R04639, EC 3.5.4.16). Catalysed by GTP cyclohydrolase IA: folE.
(5) 7,8-Dihydroneopterin 3'-triphosphate => 6-Carboxy-5,6,7,8-tetrahydropterin. 7,8-Dihydroneopterin 3'-triphosphate + H2O <=> 6-Carboxy-5,6,7,8-tetrahydropterin + Acetaldehyde + Triphosphate (R09959, EC 4.1.2.50). Catalysed by 6-pyruvoyltetrahydropterin/6-carboxytetrahydropterin synthase: queD (FZF21_14925).
(6) 6-Carboxy-5,6,7,8-tetrahydropterin => 7-Carboxy-7-carbaguanine. 6-Carboxy-5,6,7,8-tetrahydropterin <=> 7-Carboxy-7-carbaguanine + Ammonia (R10002, EC 4.3.99.3). Catalysed by 7-carboxy-7-deazaguanine synthase: queE (FZF21_14905).
(7) 7-Carboxy-7-carbaguanine => 7-Cyano-7-carbaguanine. 2 ATP + Ammonia + 7-Carboxy-7-carbaguanine <=> 2 AMP + 2 Diphosphate + 7-Cyano-7-carbaguanine (R09978, EC 6.3.4.20). Catalysed by 7-cyano-7-deazaguanine synthase: queC (FZF21_05100).
(8) 7-Cyano-7-carbaguanine => 7-Aminomethyl-7-carbaguanine. 7-Aminomethyl-7-carbaguanine + 2 NADP+ <=> 7-Cyano-7-carbaguanine + 2 NADPH + 2 H+ (R07605, EC 1.7.1.13). Catalysed by 7-cyano-7-deazaguanine reductase: queF (FZF21_14810).

Reaction sequence 2 (genes listed for only part of it)
(1) GTP => Formamidopyrimidine nucleoside triphosphate. Reaction R00428 (folE), as in step 1 of reaction sequence 1.
(2) Formamidopyrimidine nucleoside triphosphate => 2,5-Diaminopyrimidine nucleoside triphosphate. Reaction R05046 (folE), as in step 2 of reaction sequence 1.
(3) 2,5-Diaminopyrimidine nucleoside triphosphate => 2,5-Diamino-6-(5'-triphosphoryl-3',4'-trihydroxy-2'-oxopentyl)-amino-4-oxopyrimidine. Reaction R05048 (folE), as in step 3 of reaction sequence 1.
(4) 2,5-Diamino-6-(5'-triphosphoryl-3',4'-trihydroxy-2'-oxopentyl)-amino-4-oxopyrimidine => 7,8-Dihydroneopterin 3'-triphosphate. Reaction R04639 (folE), as in step 4 of reaction sequence 1.
(5) 7,8-Dihydroneopterin 3'-triphosphate => Dihydroneopterin phosphate. Reaction R04638.
(6) Dihydroneopterin phosphate => 7,8-Dihydroneopterin. Reaction R04621.
(7) 7,8-Dihydroneopterin => 6-(Hydroxymethyl)-7,8-dihydropterin. 7,8-Dihydroneopterin <=> Glycolaldehyde + 6-(Hydroxymethyl)-7,8-dihydropterin (R03504, EC 4.1.2.25). Catalysed by 7,8-dihydroneopterin aldolase/epimerase/oxygenase: folB (FZF21_13540).
(8) 6-(Hydroxymethyl)-7,8-dihydropterin => 6-Hydroxymethyl-7,8-dihydropterin diphosphate. ATP + 6-(Hydroxymethyl)-7,8-dihydropterin <=> AMP + 6-Hydroxymethyl-7,8-dihydropterin diphosphate (R03503, EC 2.7.6.3). Catalysed by 2-amino-4-hydroxy-6-hydroxymethyldihydropteridine diphosphokinase: folK (FZF21_06100).
(9) From the product of step 7: 6-(Hydroxymethyl)-7,8-dihydropterin => Dihydropteroate. 6-(Hydroxymethyl)-7,8-dihydropterin + 4-Aminobenzoate <=> Dihydropteroate + H2O (R03066, EC 2.5.1.15). Catalysed by dihydropteroate synthase: folP (FZF21_12945).
(10) From the product of step 8: 6-Hydroxymethyl-7,8-dihydropterin diphosphate => Dihydropteroate. 6-Hydroxymethyl-7,8-dihydropterin diphosphate + 4-Aminobenzoate <=> Diphosphate + Dihydropteroate (R03067, EC 2.5.1.15). Catalysed by dihydropteroate synthase: folP.
(11) Dihydropteroate => Dihydrofolate. Reaction R02237.
(12) Dihydrofolate <=> Tetrahydrofolate. Tetrahydrofolate + NAD+ <=> Dihydrofolate + NADH + H+ (R00936, EC 1.5.1.3). Catalysed by dihydrofolate reductase: folA (FZF21_06565); dihydromonapterin reductase / dihydrofolate reductase: folM (FZF21_00280). Alternatively: Tetrahydrofolate + NADP+ <=> Dihydrofolate + NADPH + H+ (R00939, EC 1.5.1.3). Catalysed by dihydrofolate reductase: folA; dihydromonapterin reductase / dihydrofolate reductase: folM.

Reaction sequence 3 (genes listed for only part of it)
(1) GTP => (8S)-3',8-Cyclo-7,8-dihydroguanosine 5'-triphosphate. GTP + S-Adenosyl-L-methionine + Reduced acceptor <=> (8S)-3',8-Cyclo-7,8-dihydroguanosine 5'-triphosphate + 5'-Deoxyadenosine + L-Methionine + Acceptor (R09394, EC 4.1.99.22). Catalysed by GTP 3',8-cyclase: moaA (FZF21_03095).
(2) (8S)-3',8-Cyclo-7,8-dihydroguanosine 5'-triphosphate => Precursor Z. (8S)-3',8-Cyclo-7,8-dihydroguanosine 5'-triphosphate + H2O <=> Precursor Z + Diphosphate (R11372, EC 4.6.1.17). Catalysed by cyclic pyranopterin monophosphate synthase: moaC (FZF21_03085).
(3) Precursor Z => Molybdopterin. Precursor Z + 2 Thiocarboxy-[sulfur-carrier protein] <=> Molybdopterin + 2 Sulfur-carrier protein (R09395, EC 2.8.1.12). Catalysed by molybdopterin synthase catalytic subunit: moaE (FZF21_03075).
(4) Molybdopterin => Adenylated molybdopterin. ATP + Molybdopterin <=> Diphosphate + Adenylated molybdopterin (R09726, EC 2.7.7.75). Catalysed by molybdopterin adenylyltransferase: moaB (FZF21_03090); molybdopterin adenylyltransferase: mog (FZF21_06715).
(5) Adenylated molybdopterin => Molybdoenzyme molybdenum cofactor. Reaction R09735.

Further reactions
* GTP => 2,5-Diamino-6-(5-phospho-D-ribosylamino)pyrimidin-4(3H)-one. GTP + 4 H2O <=> Formate + 2,5-Diamino-6-(5-phospho-D-ribosylamino)pyrimidin-4(3H)-one + 2 Orthophosphate (R00425, EC 3.5.4.25). Catalysed by GTP cyclohydrolase II: ribA (FZF21_20430).
* 7,8-Dihydroneopterin 3'-triphosphate => 6-Pyruvoyltetrahydropterin. 7,8-Dihydroneopterin 3'-triphosphate <=> 6-Pyruvoyltetrahydropterin + Triphosphate (R04286, EC 4.2.3.12). Catalysed by 6-pyruvoyltetrahydropterin/6-carboxytetrahydropterin synthase: queD.
* 7,8-Dihydroneopterin 3'-triphosphate <=> 7,8-Dihydromonapterin 3'-triphosphate (R11082, EC 5.1.99.7). Catalysed by D-erythro-7,8-dihydroneopterin triphosphate epimerase: folX (FZF21_17405).
* 7,8-Dihydroneopterin => 7,8-Dihydroxanthopterin. 7,8-Dihydroneopterin + Oxygen <=> 7,8-Dihydroxanthopterin + Formate + Glycolaldehyde (R11037, EC 1.13.11.81). Catalysed by 7,8-dihydroneopterin aldolase/epimerase/oxygenase: folB.
* 7,8-Dihydroneopterin <=> 7,8-Dihydromonapterin (R11073, EC 5.1.99.8). Catalysed by 7,8-dihydroneopterin aldolase/epimerase/oxygenase: folB.
* 7,8-Dihydromonapterin => 5,6,7,8-Tetrahydromonapterin. 5,6,7,8-Tetrahydromonapterin + NADP+ <=> 7,8-Dihydromonapterin + NADPH + H+ (R11019, EC 1.5.1.50). Catalysed by dihydromonapterin reductase / dihydrofolate reductase: folM.
* Dihydrofolate <=> Folate. Dihydrofolate + NAD+ <=> Folate + NADH + H+ (R02235, EC 1.5.1.3). Catalysed by dihydrofolate reductase: folA.
* Folate => Tetrahydrofolate. Tetrahydrofolate + 2 NAD+ <=> Folate + 2 NADH + 2 H+ (R00937, EC 1.5.1.3). Catalysed by dihydrofolate reductase: folA.
* Folate => Tetrahydrofolate. Tetrahydrofolate + 2 NADP+ <=> Folate + 2 NADPH + 2 H+ (R00940, EC 1.5.1.3). Catalysed by dihydrofolate reductase: folA.
* Dihydrofolate <=> Folate. Dihydrofolate + NADP+ <=> Folate + NADPH + H+ (R02236, EC 1.5.1.3). Catalysed by dihydrofolate reductase: folA.
* 7,8-Dihydrobiopterin => Tetrahydrobiopterin. Tetrahydrobiopterin + NADP+ <=> 7,8-Dihydrobiopterin + NADPH + H+ (R11765, EC 1.5.1.3). Catalysed by dihydrofolate reductase: folA.
* Chorismate => 4-Amino-4-deoxychorismate. Chorismate + L-Glutamine <=> 4-Amino-4-deoxychorismate + L-Glutamate (R01716, EC 2.6.1.85). Catalysed by para-aminobenzoate synthetase component II: pabA (FZF21_12030); para-aminobenzoate synthetase component I: pabB (FZF21_19600).
* 4-Amino-4-deoxychorismate => 4-Aminobenzoate. 4-Amino-4-deoxychorismate <=> 4-Aminobenzoate + Pyruvate (R05553, EC 4.1.3.38). Catalysed by 4-amino-4-deoxychorismate lyase: pabC (FZF21_01520).

This pathway is Folate biosynthesis - Enterobacter sp. LU1.
KEGG pathway entl00790
Class: Metabolism > Metabolism of cofactors and vitamins

Modules complete in this genome
* PreQ1 biosynthesis, GTP => 7-Aminomethyl-7-deazaguanine (M00988)
